Organism: Bos taurus
Category: Metabolite Pathway / Metabolic
Propagated by homology from SMP0035452

Reactions among these elements
1. Dihydroxyacetone phosphate + NADH => Glycerol 3-phosphate + NAD; catalysed by Glycerol-3-phosphate dehydrogenase [NAD(+)], cytoplasmic (GPD1)
2. Heneicosanoyl-CoA + Glycerol 3-phosphate => Coenzyme A + LysoPA(21:0/0:0); catalysed by Glycerol-3-phosphate acyltransferase (GNPAT)
3. LysoPA(21:0/0:0) + Eicosanoyl-CoA => Coenzyme A + PA(21:0/20:0); catalysed by 1-Acyl-sn-glycerol-3-phosphate acyltransferase
4. PA(21:0/20:0) + Water => DG(21:0/20:0/0:0) + Phosphate; catalysed by Phosphatidate phosphatase
5. DG(21:0/20:0/0:0) + Anteisoheptadecanoyl-CoA => TG(21:0/20:0/a-17:0) + Coenzyme A; catalysed by Diacylglycerol O-acyltransferase

Proteins
Glycerol-3-phosphate dehydrogenase [NAD(+)], cytoplasmic (GPD1, Q5EA88)

Metabolites
Anteisoheptadecanoyl-CoA; Coenzyme A; DG(21:0/20:0/0:0); Dihydroxyacetone phosphate; Eicosanoyl-CoA; Glycerol 3-phosphate; Heneicosanoyl-CoA; Hydrogen Ion; LysoPA(21:0/0:0); NAD; NADH; PA(21:0/20:0); Phosphate; TG(21:0/20:0/a-17:0); Water

Description
A triglyceride (TG, triacylglycerol, TAG, or triacylglyceride) is an ester derived from glycerol and three fatty acids. Triglycerides are the main constituents of body fat in humans and other animals, as well as vegetable fat. They are also present in the blood to enable the bidirectional transference of adipose fat and blood glucose from the liver, and are a major component of human skin oils. (Wikipedia) De novo biosynthesis of triglycerides is also known as the phosphatidic acid pathway, and it is mainly associated with the liver and adipose tissue. All membrane-localized enzymes are coloured dark green in the image. First, dihydroxyacetone phosphate (or glycerone phosphate) from glycolysis is used by the cytosolic enzyme glycerol-3-phosphate dehydrogenase [NAD(+)] to synthesize sn-glycerol 3-phosphate. Second, the mitochondrial outer membrane enzyme glycerol-3-phosphate acyltransferase esterifies an acyl-group to the sn-1 position of sn-glycerol 3-phosphate to form 1-acyl-sn-glycerol 3-phosphate (lysophosphatidic acid or LPA). The next three steps are localized to the endoplasmic reticulum membrane. The enzyme 1-acyl-sn-glycerol-3-phosphate acyltransferase converts LPA into phosphatidic acid (1,2-diacyl-sn-glycerol 3-phosphate) by esterifying an acyl-group to the sn-2 position of the glycerol backbone. Next, magnesium-dependent phosphatidate phosphatase catalyzes the conversion of phosphatidic acid into diacylglycerol. Last, the enzyme diacylglycerol O-acyltransferase synthesizes triacylglycerol from diacylglycerol and a fatty acyl-CoA.

References
PMID 16305752, PMID 16276094, PMID 11860120, PMID 19393038, PMID 11827942, PMID 12077321

Pathway: De Novo Triacylglycerol Biosynthesis TG(21:0/20:0/a-17:0) (SMP0160842, PW162511)